Carbon metabolism - Rhodococcus erythropolis BG43
KEGG pathway reb01200
Organism: Rhodococcus erythropolis BG43 (Prokaryotes > Bacteria > Actinomycetota > Rhodococcus)
The steps and any description are KEGG's general ones. This genome's genes are matched to them by orthology.
Only part of this genome's gene assignments is listed here.
Class: Pathway map

Carbon metabolism is the most basic aspect of life. This map presents an overall view of central carbon metabolism, where the number of carbons is shown for each compound denoted by a circle, excluding a cofactor (CoA, CoM, THF, or THMPT) that is replaced by an asterisk. The map contains carbon utilization pathways of glycolysis (map00010), pentose phosphate pathway (map00030), and citrate cycle (map00020), and six known carbon fixation pathways (map00710 and map00720) as well as some pathways of methane metabolism (map00680). The six carbon fixation pathways are: (1) reductive pentose phosphate cycle (Calvin cycle) in plants and cyanobacteria that perform oxygenic photosynthesis, (2) reductive citrate cycle in photosynthetic green sulfur bacteria and some chemolithoautotrophs, (3) 3-hydroxypropionate bi-cycle in photosynthetic green nonsulfur bacteria, two variants of 4-hydroxybutyrate pathways in Crenarchaeota called (4) hydroxypropionate-hydroxybutyrate cycle and (5) dicarboxylate-hydroxybutyrate cycle, and (6) reductive acetyl-CoA pathway in methanogenic bacteria.

## Pentose phosphate pathway (Pentose phosphate cycle) (module M00004, complete in this genome)
Step 1: beta-D-Glucose 6-phosphate => D-Glucono-1,5-lactone 6-phosphate. beta-D-Glucose 6-phosphate + NADP+ <=> D-Glucono-1,5-lactone 6-phosphate + NADPH + H+ (R02736, EC 1.1.1.363, 1.1.1.49). Catalysed by glucose-6-phosphate 1-dehydrogenase: XU06_14150. Alternatively: beta-D-Glucose 6-phosphate + NAD+ <=> D-Glucono-1,5-lactone 6-phosphate + NADH + H+ (R10907, EC 1.1.1.363). Catalysed by glucose-6-phosphate 1-dehydrogenase: XU06_14150.
Step 2: D-Glucono-1,5-lactone 6-phosphate => 6-Phospho-D-gluconate. D-Glucono-1,5-lactone 6-phosphate + H2O <=> 6-Phospho-D-gluconate (R02035, EC 3.1.1.31). Catalysed by 6-phosphogluconolactonase: XU06_14140.
Step 3: 6-Phospho-D-gluconate => D-Ribulose 5-phosphate. 6-Phospho-D-gluconate + NADP+ <=> D-Ribulose 5-phosphate + CO2 + NADPH + H+ (R01528, EC 1.1.1.44). Catalysed by 6-phosphogluconate dehydrogenase: XU06_00015, XU06_14440. Alternatively: 6-Phospho-D-gluconate + NAD+ <=> D-Ribulose 5-phosphate + CO2 + NADH + H+ (R10221, EC 1.1.1.343). Catalysed by 6-phosphogluconate dehydrogenase: XU06_00015, XU06_14440.
Step 4: D-Ribulose 5-phosphate <=> D-Xylulose 5-phosphate (R01529, EC 5.1.3.1). Catalysed by ribulose-phosphate 3-epimerase: XU06_14030.
Step 5: From the product of step 3: D-Ribulose 5-phosphate <=> D-Ribose 5-phosphate. D-Ribose 5-phosphate <=> D-Ribulose 5-phosphate (R01056, EC 5.3.1.6). Catalysed by ribose 5-phosphate isomerase B: XU06_17855.
Step 6: D-Ribose 5-phosphate + D-Xylulose 5-phosphate <=> Sedoheptulose 7-phosphate + D-Glyceraldehyde 3-phosphate. Sedoheptulose 7-phosphate + D-Glyceraldehyde 3-phosphate <=> D-Ribose 5-phosphate + D-Xylulose 5-phosphate (R01641, EC 2.2.1.1). Catalysed by transketolase: XU06_14160.
Step 7: Sedoheptulose 7-phosphate + D-Glyceraldehyde 3-phosphate <=> D-Erythrose 4-phosphate + D-Fructose 6-phosphate (R08575, EC 2.2.1.2). Catalysed by transaldolase: XU06_14155.
Step 8: D-Erythrose 4-phosphate + D-Xylulose 5-phosphate <=> D-Fructose 6-phosphate + D-Glyceraldehyde 3-phosphate. D-Fructose 6-phosphate + D-Glyceraldehyde 3-phosphate <=> D-Erythrose 4-phosphate + D-Xylulose 5-phosphate (R01067, EC 2.2.1.1). Catalysed by transketolase: XU06_14160.
Step 9: D-Fructose 6-phosphate <=> alpha-D-Glucose 6-phosphate. alpha-D-Glucose 6-phosphate <=> D-Fructose 6-phosphate (R13199, EC 5.3.1.9). Catalysed by glucose-6-phosphate isomerase: XU06_20995.
Step 10: alpha-D-Glucose 6-phosphate <=> beta-D-Glucose 6-phosphate (R02739, EC 5.3.1.9). Catalysed by glucose-6-phosphate isomerase: XU06_20995.

## Glycolysis (Embden-Meyerhof pathway), glucose => pyruvate (module M00001, complete in this genome)
Step 1: alpha-D-Glucose => alpha-D-Glucose 6-phosphate. ATP + alpha-D-Glucose <=> ADP + alpha-D-Glucose 6-phosphate (R01786, EC 2.7.1.2). Catalysed by glucokinase: XU06_04475, XU06_05255, XU06_16630. Alternatively: Polyphosphate + alpha-D-Glucose <=> Polyphosphate + alpha-D-Glucose 6-phosphate (R02189, EC 2.7.1.63). Catalysed by polyphosphate glucokinase: XU06_13190.
Step 2: alpha-D-Glucose 6-phosphate <=> D-Fructose 6-phosphate. Reaction R13199 (XU06_20995), as in step 9 of module M00004.
Step 3: D-Fructose 6-phosphate => D-Fructose 1,6-bisphosphate. ATP + D-Fructose 6-phosphate <=> ADP + D-Fructose 1,6-bisphosphate (R00756, EC 2.7.1.11). Catalysed by ATP-dependent phosphofructokinase / diphosphate-dependent phosphofructokinase: XU06_11410.
Step 4: D-Fructose 1,6-bisphosphate <=> Glycerone phosphate + D-Glyceraldehyde 3-phosphate (R01068, EC 4.1.2.13). Catalysed by fructose-bisphosphate aldolase, class II: XU06_06920.
Step 5: Glycerone phosphate <=> D-Glyceraldehyde 3-phosphate. D-Glyceraldehyde 3-phosphate <=> Glycerone phosphate (R01015, EC 5.3.1.1). Catalysed by triosephosphate isomerase (TIM): XU06_14090.
Step 6: D-Glyceraldehyde 3-phosphate <=> 3-Phospho-D-glyceroyl phosphate. D-Glyceraldehyde 3-phosphate + Orthophosphate + NAD+ <=> 3-Phospho-D-glyceroyl phosphate + NADH + H+ (R01061, EC 1.2.1.12). Catalysed by glyceraldehyde 3-phosphate dehydrogenase (phosphorylating): XU06_14080.
Step 7: 3-Phospho-D-glyceroyl phosphate <=> 3-Phospho-D-glycerate. ATP + 3-Phospho-D-glycerate <=> ADP + 3-Phospho-D-glyceroyl phosphate (R01512, EC 2.7.2.3). Catalysed by phosphoglycerate kinase: pgk (XU06_14085).
Step 8: 3-Phospho-D-glycerate <=> 2-Phospho-D-glycerate. 2-Phospho-D-glycerate <=> 3-Phospho-D-glycerate (R01518, EC 5.4.2.11, 5.4.2.12). Catalysed by 2,3-bisphosphoglycerate-dependent phosphoglycerate mutase: gpmA (XU06_07975); 2,3-bisphosphoglycerate-independent phosphoglycerate mutase: XU06_11045; 2,3-bisphosphoglycerate-dependent phosphoglycerate mutase: XU06_00325.
Step 9: 2-Phospho-D-glycerate <=> Phosphoenolpyruvate. 2-Phospho-D-glycerate <=> Phosphoenolpyruvate + H2O (R00658, EC 4.2.1.11). Catalysed by enolase 1/2/3: eno (XU06_20215).
Step 10: Phosphoenolpyruvate => Pyruvate. ATP + Pyruvate <=> ADP + Phosphoenolpyruvate (R00200, EC 2.7.1.40). Catalysed by pyruvate kinase: XU06_15640.

## Citrate cycle (TCA cycle, Krebs cycle) (module M00009, complete in this genome)
Step 1: Acetyl-CoA + Oxaloacetate <=> Citrate. Citrate + CoA <=> Acetyl-CoA + H2O + Oxaloacetate (R00351, EC 2.3.3.1, 2.3.3.5). Catalysed by citrate synthase: XU06_21875, XU06_21895, XU06_24290, XU06_29570.
Step 2: Citrate => Isocitrate. Citrate <=> cis-Aconitate + H2O (R01325, EC 4.2.1.3). Catalysed by aconitate hydratase: acnA (XU06_14275). Then: Isocitrate <=> cis-Aconitate + H2O (R01900, EC 4.2.1.3). Catalysed by aconitate hydratase: acnA. Alternatively: Citrate <=> Isocitrate (R01324, EC 4.2.1.3). Catalysed by aconitate hydratase: acnA.
Step 3: Isocitrate => 2-Oxoglutarate. Isocitrate + NADP+ <=> Oxalosuccinate + NADPH + H+ (R01899, EC 1.1.1.42). Catalysed by isocitrate dehydrogenase: XU06_09865. Then: Oxalosuccinate <=> 2-Oxoglutarate + CO2 (R00268, EC 1.1.1.42). Catalysed by isocitrate dehydrogenase: XU06_09865. Alternatively: Isocitrate + NADP+ <=> 2-Oxoglutarate + CO2 + NADPH + H+ (R00267, EC 1.1.1.42). Catalysed by isocitrate dehydrogenase: XU06_09865.
Step 4: 2-Oxoglutarate + Enzyme N6-(lipoyl)lysine => [Dihydrolipoyllysine-residue succinyltransferase] S-succinyldihydrolipoyllysine. 2-Oxoglutarate + Thiamin diphosphate <=> 3-Carboxy-1-hydroxypropyl-ThPP + CO2 (R00621, EC 1.2.4.2). Catalysed by multifunctional 2-oxoglutarate metabolism enzyme: kgd (XU06_19400). Then: 3-Carboxy-1-hydroxypropyl-ThPP + Enzyme N6-(lipoyl)lysine <=> [Dihydrolipoyllysine-residue succinyltransferase] S-succinyldihydrolipoyllysine + Thiamin diphosphate (R03316, EC 1.2.4.2). Catalysed by multifunctional 2-oxoglutarate metabolism enzyme: kgd. Alternatively: 2-Oxoglutarate + Enzyme N6-(lipoyl)lysine <=> [Dihydrolipoyllysine-residue succinyltransferase] S-succinyldihydrolipoyllysine + CO2 (R01700, EC 1.2.4.2). Catalysed by multifunctional 2-oxoglutarate metabolism enzyme: kgd.
Step 5: [Dihydrolipoyllysine-residue succinyltransferase] S-succinyldihydrolipoyllysine => Succinyl-CoA + Enzyme N6-(dihydrolipoyl)lysine. Succinyl-CoA + Enzyme N6-(dihydrolipoyl)lysine <=> CoA + [Dihydrolipoyllysine-residue succinyltransferase] S-succinyldihydrolipoyllysine (R02570, EC 2.3.1.61). Catalysed by multifunctional 2-oxoglutarate metabolism enzyme: kgd.
Step 6: Enzyme N6-(dihydrolipoyl)lysine => Enzyme N6-(lipoyl)lysine. Enzyme N6-(dihydrolipoyl)lysine + NAD+ <=> Enzyme N6-(lipoyl)lysine + NADH + H+ (R07618, EC 1.8.1.4). Catalysed by dihydrolipoyl dehydrogenase: XU06_07550, XU06_21785, XU06_29005, XU06_29385.
Step 7: Succinyl-CoA <=> Succinate. ATP + Succinate + CoA <=> ADP + Orthophosphate + Succinyl-CoA (R00405, EC 6.2.1.5). Catalysed by succinyl-CoA synthetase alpha subunit: XU06_20960; succinyl-CoA synthetase beta subunit: XU06_20965. Alternatively: Succinyl-CoA + Acetate <=> Acetyl-CoA + Succinate (R10343, EC 2.8.3.18). Catalysed by succinyl-CoA:acetate CoA-transferase: XU06_26980.
Step 8: Succinate <=> Fumarate. Quinone + Succinate <=> Hydroquinone + Fumarate (R02164, EC 1.3.5.1). Catalysed by succinate dehydrogenase flavoprotein subunit: XU06_10055, sdhA (XU06_26640); succinate dehydrogenase iron-sulfur subunit: XU06_10050, XU06_26645; succinate dehydrogenase cytochrome b subunit: XU06_10065, XU06_26635; succinate dehydrogenase membrane anchor subunit: XU06_10060.
Step 9: Fumarate <=> (S)-Malate. (S)-Malate <=> Fumarate + H2O (R01082, EC 4.2.1.2). Catalysed by fumarate hydratase, class I: XU06_19830; fumarate hydratase, class II: aspA (XU06_19995).
Step 10: (S)-Malate => Oxaloacetate. (S)-Malate + NAD+ <=> Oxaloacetate + NADH + H+ (R00342, EC 1.1.1.37). Catalysed by malate dehydrogenase: XU06_13620. Alternatively: (S)-Malate + Quinone <=> Oxaloacetate + Hydroquinone (R00361, EC 1.1.5.4). Catalysed by malate dehydrogenase (quinone): XU06_12145.

## Methylcitrate cycle (module M00982, complete in this genome)
Step 1: Oxaloacetate + Propanoyl-CoA <=> 2-Methylcitrate. 2-Methylcitrate + CoA <=> Propanoyl-CoA + Oxaloacetate + H2O (R00931, EC 2.3.3.5). Catalysed by 2-methylcitrate synthase: XU06_24290.
Step 2: 2-Methylcitrate => 2-Methyl-trans-aconitate. Reaction R11263.
Step 3: 2-Methyl-trans-aconitate => (Z)-But-2-ene-1,2,3-tricarboxylate. Reaction R11264.
Alternative to steps 2-3: 2-Methylcitrate => (Z)-But-2-ene-1,2,3-tricarboxylate. 2-Methylcitrate <=> (Z)-But-2-ene-1,2,3-tricarboxylate + H2O (R04424, EC 4.2.1.79). Catalysed by 2-methylcitrate dehydratase: XU06_24300.
Step 4: (Z)-But-2-ene-1,2,3-tricarboxylate <=> (2S,3R)-3-Hydroxybutane-1,2,3-tricarboxylate. (2S,3R)-3-Hydroxybutane-1,2,3-tricarboxylate <=> (Z)-But-2-ene-1,2,3-tricarboxylate + H2O (R04425, EC 4.2.1.99). Catalysed by aconitate hydratase A / 2-methylisocitrate dehydratase: acnA.
Step 5: (2S,3R)-3-Hydroxybutane-1,2,3-tricarboxylate <=> Succinate. (2S,3R)-3-Hydroxybutane-1,2,3-tricarboxylate <=> Pyruvate + Succinate (R00409, EC 4.1.3.30). Catalysed by isocitrate/methylisocitrate lyase: XU06_07725; methylisocitrate lyase: XU06_24295.
Step 6: Succinate <=> Fumarate. Reaction R02164 (XU06_10055, sdhA, XU06_10050, XU06_26645, XU06_10065, XU06_26635, XU06_10060), as in step 8 of module M00009.
Step 7: Fumarate <=> (S)-Malate. Reaction R01082 (XU06_19830, aspA), as in step 9 of module M00009.
Step 8: (S)-Malate => Oxaloacetate. Reaction R00342 (XU06_13620), as in step 10 of module M00009. Alternatively: Reaction R00361 (XU06_12145), as in step 10 of module M00009.

## Glyoxylate cycle (module M00012, complete in this genome)
Step 1: Acetyl-CoA + Oxaloacetate <=> Citrate. Reaction R00351 (XU06_21875, XU06_21895, XU06_24290, XU06_29570), as in step 1 of module M00009.
Step 2: Citrate => cis-Aconitate. Reaction R01325 (acnA), as in step 2 of module M00009.
Step 3: cis-Aconitate => Isocitrate. Reaction R01900 (acnA), as in step 2 of module M00009.
Step 4: Isocitrate => Glyoxylate. Isocitrate <=> Succinate + Glyoxylate (R00479, EC 4.1.3.1). Catalysed by isocitrate/methylisocitrate lyase: XU06_07725.
Step 5: Acetyl-CoA + Glyoxylate <=> (S)-Malate. (S)-Malate + CoA <=> Acetyl-CoA + H2O + Glyoxylate (R00472, EC 2.3.3.9). Catalysed by malate synthase: XU06_15030.
Step 6: (S)-Malate <=> Oxaloacetate. Reaction R00342 (XU06_13620), as in step 10 of module M00009.

## Glycine cleavage system (module M00621, complete in this genome)
Step 1: Glycine + Lipoylprotein <=> [Protein]-S8-aminomethyldihydrolipoyllysine + CO2 (R03425, EC 1.4.4.2). Catalysed by glycine cleavage system P protein (glycine dehydrogenase): XU06_15045.
Step 2: [Protein]-S8-aminomethyldihydrolipoyllysine + Tetrahydrofolate <=> Dihydrolipoylprotein + 5,10-Methylenetetrahydrofolate + Ammonia (R04125, EC 2.1.2.10). Catalysed by glycine cleavage system T protein (aminomethyltransferase): XU06_16795.
Step 3: Dihydrolipoylprotein => Lipoylprotein. Dihydrolipoylprotein + NAD+ <=> Lipoylprotein + NADH + H+ (R03815, EC 1.8.1.4). Catalysed by dihydrolipoyl dehydrogenase: XU06_07550, XU06_21785, XU06_29005, XU06_29385.
Step 4: From the substrate of step 2: Glycine + Tetrahydrofolate => Ammonia + 5,10-Methylenetetrahydrofolate. Glycine + Tetrahydrofolate + NAD+ <=> 5,10-Methylenetetrahydrofolate + Ammonia + CO2 + NADH + H+ (R01221, EC 1.4.1.27). Catalysed by glycine cleavage system P protein (glycine dehydrogenase): XU06_15045; dihydrolipoyl dehydrogenase: XU06_07550, XU06_21785, XU06_29005, XU06_29385; glycine cleavage system T protein (aminomethyltransferase): XU06_16795; glycine cleavage system H protein: XU06_15070.

## Serine biosynthesis, glycerate-3P => serine (module M00020, complete in this genome)
Step 1: 3-Phospho-D-glycerate => 3-Phosphonooxypyruvate. 3-Phospho-D-glycerate + NAD+ <=> 3-Phosphonooxypyruvate + NADH + H+ (R01513, EC 1.1.1.95). Catalysed by D-3-phosphoglycerate dehydrogenase / 2-oxoglutarate reductase: XU06_11465.
Step 2: 3-Phosphonooxypyruvate => O-Phospho-L-serine. O-Phospho-L-serine + 2-Oxoglutarate <=> 3-Phosphonooxypyruvate + L-Glutamate (R04173, EC 2.6.1.52). Catalysed by phosphoserine aminotransferase: XU06_21900.
Step 3: O-Phospho-L-serine => L-Serine. O-Phospho-L-serine + H2O <=> L-Serine + Orthophosphate (R00582, EC 3.1.3.3). Catalysed by phosphoserine phosphatase: XU06_11250.

## Propanoyl-CoA metabolism, propanoyl-CoA => succinyl-CoA (module M00741, complete in this genome)
Step 1: Propanoyl-CoA => (S)-Methylmalonyl-CoA. ATP + Propanoyl-CoA + HCO3- <=> ADP + Orthophosphate + (S)-Methylmalonyl-CoA (R01859, EC 6.4.1.3). Catalysed by acetyl-CoA/propionyl-CoA/long-chain acyl-CoA carboxylase, biotin carboxylase, biotin carboxyl carrier protein: XU06_05930, XU06_10350; acetyl-CoA/propionyl-CoA carboxylase carboxyl transferase subunit: XU06_17110; propionyl-CoA/long-chain acyl-CoA carboxylase carboxyl transferase subunit: XU06_10400.
Step 2: (S)-Methylmalonyl-CoA => (R)-Methylmalonyl-CoA. (R)-Methylmalonyl-CoA <=> (S)-Methylmalonyl-CoA (R02765, EC 5.1.99.1). Catalysed by methylmalonyl-CoA/ethylmalonyl-CoA epimerase: XU06_18245.
Step 3: (R)-Methylmalonyl-CoA <=> Succinyl-CoA (R00833, EC 5.4.99.2). Catalysed by methylmalonyl-CoA mutase: XU06_14375, XU06_14380.

## Cysteine biosynthesis, serine => cysteine (module M00021, complete in this genome)
Step 1: L-Serine => O-Acetyl-L-serine. L-Serine + Acetyl-CoA <=> O-Acetyl-L-serine + CoA (R00586, EC 2.3.1.30). Catalysed by serine O-acetyltransferase: XU06_05195.
Step 2: O-Acetyl-L-serine + Hydrogen sulfide => L-Cysteine. O-Acetyl-L-serine + Hydrogen sulfide <=> L-Cysteine + Acetate (R00897, EC 2.5.1.47). Catalysed by cysteine synthase: XU06_05190, XU06_08240.

## Phosphate acetyltransferase-acetate kinase pathway, acetyl-CoA => acetate (module M00579, complete in this genome)
Step 1: Acetyl-CoA <=> Acetyl phosphate. Acetyl-CoA + Orthophosphate <=> CoA + Acetyl phosphate (R00230, EC 2.3.1.8). Catalysed by phosphate acetyltransferase: XU06_07220.
Step 2: Acetyl phosphate <=> Acetate. ATP + Acetate <=> ADP + Acetyl phosphate (R00315, EC 2.7.2.1). Catalysed by acetate kinase: XU06_07225.

## Reductive pentose phosphate cycle (Calvin cycle) (module M00165, partly present)
Step 1: CO2 + D-Ribulose 1,5-bisphosphate => 3-Phospho-D-glycerate. Reaction R00024.
Step 2: 3-Phospho-D-glycerate <=> 3-Phospho-D-glyceroyl phosphate. Reaction R01512 (pgk), as in step 7 of module M00001.
Step 3: 3-Phospho-D-glyceroyl phosphate <=> D-Glyceraldehyde 3-phosphate. Reaction R01061 (XU06_14080), as in step 6 of module M00001.
Step 4: D-Glyceraldehyde 3-phosphate <=> Glycerone phosphate. Reaction R01015 (XU06_14090), as in step 5 of module M00001.
Step 5: D-Glyceraldehyde 3-phosphate + Glycerone phosphate <=> D-Fructose 1,6-bisphosphate. Reaction R01068 (XU06_06920), as in step 4 of module M00001.
Step 6: D-Fructose 1,6-bisphosphate => D-Fructose 6-phosphate. D-Fructose 1,6-bisphosphate + H2O <=> D-Fructose 6-phosphate + Orthophosphate (R00762, EC 3.1.3.11). Catalysed by fructose-1,6-bisphosphatase II: XU06_19990.
Step 7: D-Fructose 6-phosphate + D-Glyceraldehyde 3-phosphate <=> D-Erythrose 4-phosphate + D-Xylulose 5-phosphate. Reaction R01067 (XU06_14160), as in step 8 of module M00004.
Step 8: D-Erythrose 4-phosphate + Glycerone phosphate => Sedoheptulose 1,7-bisphosphate. Sedoheptulose 1,7-bisphosphate <=> Glycerone phosphate + D-Erythrose 4-phosphate (R01829, EC 4.1.2.13). Catalysed by fructose-bisphosphate aldolase, class II: XU06_06920.
Step 9: From the product of step 7: D-Erythrose 4-phosphate + D-Fructose 6-phosphate <=> Sedoheptulose 7-phosphate + D-Glyceraldehyde 3-phosphate. Reaction R08575 (XU06_14155), as in step 7 of module M00004.
Step 10: From the product of step 8: Sedoheptulose 1,7-bisphosphate => Sedoheptulose 7-phosphate. Reaction R01845.
Step 11: Sedoheptulose 7-phosphate + D-Glyceraldehyde 3-phosphate <=> D-Ribose 5-phosphate + D-Xylulose 5-phosphate. Reaction R01641 (XU06_14160), as in step 6 of module M00004.
Step 12: D-Ribose 5-phosphate <=> D-Ribulose 5-phosphate. Reaction R01056 (XU06_17855), as in step 5 of module M00004.
Step 13: From the product of step 11: D-Xylulose 5-phosphate <=> D-Ribulose 5-phosphate. Reaction R01529 (XU06_14030), as in step 4 of module M00004.
Step 14: D-Ribulose 5-phosphate => D-Ribulose 1,5-bisphosphate. Reaction R01523.

## Further reactions
Acetyl-CoA => Malonyl-CoA. ATP + Acetyl-CoA + HCO3- <=> ADP + Orthophosphate + Malonyl-CoA (R00742, EC 6.4.1.2). Catalysed by acetyl-CoA/propionyl-CoA/long-chain acyl-CoA carboxylase, biotin carboxylase, biotin carboxyl carrier protein: XU06_05930, XU06_10350; acetyl-CoA/propionyl-CoA carboxylase carboxyl transferase subunit: XU06_17110.
3-Hydroxypropionyl-CoA => Propenoyl-CoA. 3-Hydroxypropionyl-CoA <=> Propenoyl-CoA + H2O (R03045, EC 4.2.1.17). Catalysed by 3-hydroxyacyl-CoA dehydrogenase / enoyl-CoA hydratase / 3-hydroxybutyryl-CoA epimerase: XU06_02070.
2-Methylfumaryl-CoA <=> 3-Methylfumaryl-CoA (R09283, EC 5.4.1.3). Catalysed by 2-methylfumaryl-CoA isomerase: XU06_24975.
Crotonoyl-CoA <=> (S)-3-Hydroxybutanoyl-CoA. (S)-3-Hydroxybutanoyl-CoA <=> Crotonoyl-CoA + H2O (R03026, EC 4.2.1.150, 4.2.1.17). Catalysed by short-chain-enoyl-CoA hydratase: XU06_19345; 3-hydroxyacyl-CoA dehydrogenase / enoyl-CoA hydratase / 3-hydroxybutyryl-CoA epimerase: XU06_02070.
(S)-3-Hydroxybutanoyl-CoA <=> Acetoacetyl-CoA. (S)-3-Hydroxybutanoyl-CoA + NAD+ <=> Acetoacetyl-CoA + NADH + H+ (R01975, EC 1.1.1.35). Catalysed by 3-hydroxyacyl-CoA dehydrogenase: XU06_27330; 3-hydroxyacyl-CoA dehydrogenase / enoyl-CoA hydratase / 3-hydroxybutyryl-CoA epimerase: XU06_02070.
Acetoacetyl-CoA <=> Acetyl-CoA. 2 Acetyl-CoA <=> CoA + Acetoacetyl-CoA (R00238, EC 2.3.1.16, 2.3.1.9). Catalysed by acetyl-CoA C-acetyltransferase: XU06_01050, XU06_02065, XU06_02165, XU06_04200, XU06_04365, XU06_04390, XU06_05325, XU06_05760, XU06_18240, XU06_20135, XU06_20555, XU06_21305, XU06_21310, XU06_24605, XU06_24945, XU06_25060, XU06_25480, XU06_26395.
Phosphoenolpyruvate => Oxaloacetate. Orthophosphate + Oxaloacetate <=> H2O + Phosphoenolpyruvate + CO2 (R00345, EC 4.1.1.31). Catalysed by phosphoenolpyruvate carboxylase: XU06_14105.
(2S)-Ethylmalonyl-CoA <=> (2R)-Ethylmalonyl-CoA (R09979, EC 5.1.99.1). Catalysed by methylmalonyl-CoA/ethylmalonyl-CoA epimerase: XU06_18245.
Pyruvate => Oxaloacetate. ATP + Pyruvate + HCO3- <=> ADP + Orthophosphate + Oxaloacetate (R00344, EC 6.4.1.1). Catalysed by pyruvate carboxylase: XU06_11595.
Hydrogen peroxide => Oxygen. 2 Hydrogen peroxide <=> Oxygen + 2 H2O (R00009, EC 1.11.1.6). Catalysed by catalase: XU06_02335, XU06_27730.
Glycine => L-Serine. 5,10-Methylenetetrahydrofolate + Glycine + H2O <=> Tetrahydrofolate + L-Serine (R00945, EC 2.1.2.1). Catalysed by glycine hydroxymethyltransferase: XU06_18350, XU06_20050.
(S)-Malate <=> Pyruvate. (S)-Malate + NAD+ <=> Pyruvate + CO2 + NADH + H+ (R00214, EC 1.1.1.38). Catalysed by malate dehydrogenase (oxaloacetate-decarboxylating): XU06_19450.
Acetate => Acetyl-CoA. ATP + Acetate + CoA <=> AMP + Diphosphate + Acetyl-CoA (R00235, EC 6.2.1.1). Catalysed by acetyl-CoA synthetase: XU06_02590, XU06_11915, XU06_27680.
10-Formyltetrahydrofolate => 5,10-Methenyltetrahydrofolate. 5,10-Methenyltetrahydrofolate + H2O <=> 10-Formyltetrahydrofolate + H+ (R01655, EC 3.5.4.9). Catalysed by methylenetetrahydrofolate dehydrogenase (NADP+) / methenyltetrahydrofolate cyclohydrolase: XU06_09835, XU06_15625.
5,10-Methenyltetrahydrofolate => 5,10-Methylenetetrahydrofolate. 5,10-Methylenetetrahydrofolate + NADP+ <=> 5,10-Methenyltetrahydrofolate + NADPH (R01220, EC 1.5.1.5). Catalysed by methylenetetrahydrofolate dehydrogenase (NADP+) / methenyltetrahydrofolate cyclohydrolase: XU06_09835, XU06_15625.
5,10-Methylenetetrahydrofolate => 5-Methyltetrahydrofolate. 5-Methyltetrahydrofolate + NAD+ <=> 5,10-Methylenetetrahydrofolate + NADH + H+ (R07168, EC 1.5.1.54). Catalysed by methylenetetrahydrofolate reductase (NADH): XU06_16570.
Propanoyl-CoA => Propenoyl-CoA. Propanoyl-CoA + Oxygen <=> Propenoyl-CoA + Hydrogen peroxide (R12356, EC 1.3.3.6). Catalysed by acyl-CoA oxidase: XU06_08180.
3-Oxopropanoate => Acetyl-CoA. 3-Oxopropanoate + CoA + NAD+ <=> Acetyl-CoA + CO2 + NADH + H+ (R00705, EC 1.2.1.18, 1.2.1.27). Catalysed by malonate-semialdehyde dehydrogenase (acetylating) / methylmalonate-semialdehyde dehydrogenase: XU06_09910, XU06_18560.
3-Oxopropanoate => Acetyl-CoA. 3-Oxopropanoate + CoA + NADP+ <=> Acetyl-CoA + CO2 + NADPH + H+ (R00706, EC 1.2.1.18). Catalysed by malonate-semialdehyde dehydrogenase (acetylating) / methylmalonate-semialdehyde dehydrogenase: XU06_09910, XU06_18560.
Glycerone => Glycerone phosphate. ATP + Glycerone <=> ADP + Glycerone phosphate (R01011, EC 2.7.1.29). Catalysed by triose/dihydroxyacetone kinase / FAD-AMP lyase (cyclizing): XU06_27095.
D-Ribose 5-phosphate <=> 5-Phospho-alpha-D-ribose 1-diphosphate. ATP + D-Ribose 5-phosphate <=> AMP + 5-Phospho-alpha-D-ribose 1-diphosphate (R01049, EC 2.7.6.1). Catalysed by ribose-phosphate pyrophosphokinase: XU06_20360.
Pyruvate => Acetyl-CoA. Pyruvate + CoA + NAD+ <=> Acetyl-CoA + CO2 + NADH + H+ (R00209, EC 1.2.1.104). Catalysed by pyruvate dehydrogenase E1 component: XU06_00285, XU06_17085; dihydrolipoyl dehydrogenase: XU06_07550, XU06_21785, XU06_29005, XU06_29385; pyruvate dehydrogenase E2 component (dihydrolipoyllysine-residue acetyltransferase): XU06_16810, XU06_21790.
Butanoyl-CoA => Crotonoyl-CoA. Butanoyl-CoA + FAD <=> FADH2 + Crotonoyl-CoA (R01175, EC 1.3.3.6). Catalysed by acyl-CoA oxidase: XU06_08180.
(S)-3-Hydroxybutanoyl-CoA <=> Acetoacetyl-CoA. (S)-3-Hydroxybutanoyl-CoA + NADP+ <=> Acetoacetyl-CoA + NADPH + H+ (R01976, EC 1.1.1.157). Catalysed by 3-hydroxybutyryl-CoA dehydrogenase: XU06_07730, XU06_24170, XU06_26745, XU06_27330.
2-Oxoglutarate => Succinyl-CoA. 2-Oxoglutarate + CoA + NAD+ <=> Succinyl-CoA + CO2 + NADH + H+ (R08549, EC 1.2.1.105). Catalysed by dihydrolipoyl dehydrogenase: XU06_07550, XU06_21785, XU06_29005, XU06_29385; multifunctional 2-oxoglutarate metabolism enzyme: kgd.
alpha-D-Glucose 6-phosphate <=> beta-D-Fructose 6-phosphate (R02740, EC 5.3.1.9). Catalysed by glucose-6-phosphate isomerase: XU06_20995.
L-Serine => Ammonia + Pyruvate. L-Serine <=> Pyruvate + Ammonia (R00220, EC 4.3.1.17, 4.3.1.19). Catalysed by L-serine dehydratase: XU06_11980; threonine dehydratase: XU06_09685, XU06_16365, XU06_20115, XU06_26260.
D-Gluconic acid => 6-Phospho-D-gluconate. ATP + D-Gluconic acid <=> ADP + 6-Phospho-D-gluconate (R01737, EC 2.7.1.12). Catalysed by gluconokinase: XU06_01455, XU06_25590.
Formaldehyde => Formate. 2 Formaldehyde + H2O <=> Formate + Methanol (R00614, EC 1.2.98.1). Catalysed by formaldehyde dismutase / methanol dehydrogenase: XU06_08765.
Formaldehyde => Formate. S-(Hydroxymethyl)glutathione + NAD+ <=> S-Formylglutathione + NADH + H+ (R06983, EC 1.1.1.284). Catalysed by S-(hydroxymethyl)glutathione dehydrogenase / alcohol dehydrogenase: XU06_17125.
Formamide => Formate + Ammonia. Formamide + H2O <=> Formate + Ammonia (R00524, EC 3.5.1.49). Catalysed by formamidase: XU06_07710.
D-Glucono-1,5-lactone => D-Gluconic acid. D-Glucono-1,5-lactone + H2O <=> D-Gluconic acid (R01519, EC 3.1.1.17). Catalysed by gluconolactonase: XU06_29050.

## Modules complete in this genome
Serine biosynthesis, glycerate-3P => serine (M00020)
Cysteine biosynthesis, serine => cysteine (M00021)
Citrate cycle, first carbon oxidation, oxaloacetate => 2-oxoglutarate (M00010)
Citrate cycle, second carbon oxidation, 2-oxoglutarate => oxaloacetate (M00011)
Glyoxylate cycle (M00012)
Glycolysis, core module involving three-carbon compounds (M00002)
Pentose phosphate pathway (Pentose phosphate cycle) (M00004)
PRPP biosynthesis, ribose-5P => PRPP (M00005)
Pentose phosphate pathway, oxidative phase, glucose-6P => ribulose-5P (M00006)
Glycolysis (Embden-Meyerhof pathway), glucose => pyruvate (M00001)
Pentose phosphate pathway, non-oxidative phase, fructose-6P => ribose-5P (M00007)
Citrate cycle (TCA cycle, Krebs cycle) (M00009)
Propanoyl-CoA metabolism, propanoyl-CoA => succinyl-CoA (M00741)
Glycine cleavage system (M00621)
Phosphate acetyltransferase-acetate kinase pathway, acetyl-CoA => acetate (M00579)
CAM (Crassulacean acid metabolism), dark (M00168)
Pyruvate oxidation, pyruvate => acetyl-CoA (M00307)
Methylcitrate cycle (M00982)
